Fructose and mannose metabolism in Gardnerella vaginalis
Subsystem of 2702.498 (emmamglass/bacterialvaginosis_interactions), a genome-scale metabolic model of Gardnerella vaginalis. It holds 5 reactions and 6 genes.
The model file names no subsystems; reactions are grouped by the subsystem or pathway that their identifiers have in BiGG, VMH, KEGG or MetaCyc, so a group may be only a fragment of its pathway.
The model names genes by KEGG entries, such as fsl:EJO69_03760. These are probably homologs, not this organism's own genes.

reaction | equation | compartment | EC | gene rule | PMID
rxn32754_c: D-Mannose 6-phosphate 1,6-phosphomutase | D-Mannose1-phosphate ⇌ D-mannose-6-phosphate | cytosol | 5.4.2.8 | fsl:EJO69_03760 or bbag:E1O_12680 | -
rxn06224_c: Protein-N(pai)-phosphohistidine:sugar N(pai)-phosphotransferase | D-Mannitol + Protein N-pros-phosphohistidine ⇌ 1-O-phosphonato-D-mannitol + Protein histidine | cytosol | 2.7.1.69 | dat:HRM2_08670 | -
rxn32658_c: ATP:D-fructose 6-phosphotransferase | ATP + D-Fructose ⇌ ADP + H+ + 6-O-phosphonato-beta-D-fructofuranose | cytosol | 2.7.1.1, 2.7.1.4 | gva:HMPREF0424_0462 | -
rxn33633_c: Mannose-1-Phosphate Guanylyltransferase | GTP + D-Mannose1-phosphate → GDP-mannose + PPi | cytosol | 2.7.7.13 | ful:C4N20_04100 | -
rxn38459_c: D-Fructose 1-phosphate D-glyceraldehyde-3-phosphate-lyase | D-fructose-1-phosphate ⇌ D-Glyceraldehyde + Glycerone-phosphate | cytosol | 4.1.2.13 | gva:HMPREF0424_0114 | -

Genes: fsl:EJO69_03760, bbag:E1O_12680, dat:HRM2_08670, gva:HMPREF0424_0462, ful:C4N20_04100, gva:HMPREF0424_0114